A KEGG organism pathway
Organism: Moraxella nasovis (Prokaryotes > Bacteria > other Gammaproteobacteria > Moraxella)
Genes are placed on KEGG's reference pathway by orthology. The organism may not use every step.

## Reaction sequence 1
(1) D-Fructose 6-phosphate => D-Glucosamine 6-phosphate. L-Glutamine + D-Fructose 6-phosphate <=> L-Glutamate + D-Glucosamine 6-phosphate (R00768, EC 2.6.1.16). Catalysed by glutamine---fructose-6-phosphate transaminase (isomerizing): glmS (LU293_05355).
(2) D-Glucosamine 6-phosphate => alpha-D-Glucosamine 1-phosphate. alpha-D-Glucosamine 1-phosphate <=> D-Glucosamine 6-phosphate (R02060, EC 5.4.2.10). Catalysed by phosphoglucosamine mutase: glmM (LU293_08140).
(3) alpha-D-Glucosamine 1-phosphate => N-Acetyl-alpha-D-glucosamine 1-phosphate. Acetyl-CoA + alpha-D-Glucosamine 1-phosphate <=> CoA + N-Acetyl-alpha-D-glucosamine 1-phosphate (R05332, EC 2.3.1.157). Catalysed by bifunctional UDP-N-acetylglucosamine pyrophosphorylase / glucosamine-1-phosphate N-acetyltransferase: glmU (LU293_05830).
(4) N-Acetyl-alpha-D-glucosamine 1-phosphate => UDP-N-acetyl-alpha-D-glucosamine. UTP + N-Acetyl-alpha-D-glucosamine 1-phosphate <=> Diphosphate + UDP-N-acetyl-alpha-D-glucosamine (R00416, EC 2.7.7.23). Catalysed by bifunctional UDP-N-acetylglucosamine pyrophosphorylase / glucosamine-1-phosphate N-acetyltransferase: glmU.
(5) UDP-N-acetyl-alpha-D-glucosamine => UDP-N-acetyl-3-(1-carboxyvinyl)-D-glucosamine. Phosphoenolpyruvate + UDP-N-acetyl-alpha-D-glucosamine <=> UDP-N-acetyl-3-(1-carboxyvinyl)-D-glucosamine + Orthophosphate (R00660, EC 2.5.1.7). Catalysed by UDP-N-acetylglucosamine 1-carboxyvinyltransferase: murA (LU293_06055).
(6) UDP-N-acetyl-3-(1-carboxyvinyl)-D-glucosamine => UDP-N-acetylmuramate. UDP-N-acetylmuramate + NAD+ <=> UDP-N-acetyl-3-(1-carboxyvinyl)-D-glucosamine + NADH + H+ (R03191, EC 1.3.1.98). Catalysed by UDP-N-acetylmuramate dehydrogenase: murB (LU293_07720). Alternatively: UDP-N-acetylmuramate + NADP+ <=> UDP-N-acetyl-3-(1-carboxyvinyl)-D-glucosamine + NADPH + H+ (R03192, EC 1.3.1.98). Catalysed by UDP-N-acetylmuramate dehydrogenase: murB.

## Reaction sequence 2
(1) D-Ribulose 5-phosphate => D-Arabinose 5-phosphate. D-Arabinose 5-phosphate <=> D-Ribulose 5-phosphate (R01530, EC 5.3.1.13). Catalysed by arabinose-5-phosphate isomerase: LU293_08680.
(2) D-Arabinose 5-phosphate => 3-Deoxy-D-manno-octulosonate 8-phosphate. 3-Deoxy-D-manno-octulosonate 8-phosphate + Orthophosphate <=> Phosphoenolpyruvate + D-Arabinose 5-phosphate + H2O (R03254, EC 2.5.1.55). Catalysed by 2-dehydro-3-deoxyphosphooctonate aldolase (KDO 8-P synthase): kdsA (LU293_07860).
(3) 3-Deoxy-D-manno-octulosonate 8-phosphate => 3-Deoxy-D-manno-octulosonate. 3-Deoxy-D-manno-octulosonate 8-phosphate + H2O <=> 3-Deoxy-D-manno-octulosonate + Orthophosphate (R03350, EC 3.1.3.45). Catalysed by 3-deoxy-D-manno-octulosonate 8-phosphate phosphatase (KDO 8-P phosphatase): LU293_08685.
(4) 3-Deoxy-D-manno-octulosonate => CMP-3-deoxy-D-manno-octulosonate. CTP + 3-Deoxy-D-manno-octulosonate <=> Diphosphate + CMP-3-deoxy-D-manno-octulosonate (R03351, EC 2.7.7.38). Catalysed by 3-deoxy-manno-octulosonate cytidylyltransferase (CMP-KDO synthetase): kdsB (LU293_00640).

## Reaction sequence 3
(1) 1,6-Anhydro-N-acetyl-beta-muramate => N-Acetylmuramic acid 6-phosphate. ATP + 1,6-Anhydro-N-acetyl-beta-muramate + H2O <=> ADP + N-Acetylmuramic acid 6-phosphate (R12755, EC 2.7.1.170). Catalysed by anhydro-N-acetylmuramic acid kinase: LU293_04940.
(2) N-Acetylmuramic acid 6-phosphate => N-Acetylmuramate. N-Acetylmuramic acid 6-phosphate + H2O <=> N-Acetylmuramate + Orthophosphate (R11785, EC 3.1.3.105). Catalysed by N-acetyl-D-muramate 6-phosphate phosphatase: LU293_05265.
(3) N-Acetylmuramate => N-Acetylmuramic acid alpha-1-phosphate. N-Acetylmuramate + ATP <=> N-Acetylmuramic acid alpha-1-phosphate + ADP (R11024, EC 2.7.1.221). Catalysed by N-acetylmuramate 1-kinase: LU293_08305.
(4) N-Acetylmuramic acid alpha-1-phosphate => UDP-N-acetylmuramate. N-Acetylmuramic acid alpha-1-phosphate + UTP <=> UDP-N-acetylmuramate + Diphosphate (R11025, EC 2.7.7.99). Catalysed by N-acetyl-alpha-D-muramate 1-phosphate uridylyltransferase: LU293_08310.

## Further reactions
  D-Mannose 6-phosphate <=> D-Mannose 1-phosphate (R01818, EC 5.4.2.8). Catalysed by phosphomannomutase: LU293_05205.
  D-Glucose 1-phosphate => UDP-glucose. UTP + D-Glucose 1-phosphate <=> Diphosphate + UDP-glucose (R00289, EC 2.7.7.9). Catalysed by UTP--glucose-1-phosphate uridylyltransferase: LU293_05665.
  UDP-glucose <=> UDP-alpha-D-galactose (R00291, EC 5.1.3.2). Catalysed by UDP-glucose 4-epimerase: galE (LU293_05680).
  alpha-D-Glucose 6-phosphate <=> D-Fructose 6-phosphate (R13199, EC 5.3.1.9). Catalysed by glucose-6-phosphate isomerase: pgi (LU293_05670).
  N-Acetyl-D-glucosamine => N-Acetyl-alpha-D-glucosamine 1-phosphate. N-Acetyl-D-glucosamine + ATP <=> N-Acetyl-alpha-D-glucosamine 1-phosphate + ADP (R08968, EC 2.7.1.162, 2.7.1.-). Catalysed by N-acetylmuramate 1-kinase: LU293_08305.

Name of this pathway: Biosynthesis of nucleotide sugars - Moraxella nasovis
KEGG pathway mns01250
Class: Pathway map

## Modules complete in this genome
  CMP-KDO biosynthesis, ribulose-5P => CMP-KDO (M00063)
  UDP-GlcNAc biosynthesis, prokaryotes, Fru-6P => UDP-GlcNAc (M00909)
  UDP-MurNAc biosynthesis, Fru-6P => UDP-MurNAc (M00995)
  UDP-MurNAc biosynthesis, anhMurNAc => UDP-MurNAc (M00996)
